One subsystem of AGORA2 Clostridium bifermentans ATCC 19299, a genome-scale metabolic model of Clostridium bifermentans ATCC 19299, version 2.01: 20 reactions and 32 genes.

- 1-Pyrroline-4-hydroxy-2-carboxylate + Water + proton <=> 2,5-Dioxopentanoate + Ammonium in the cytosol. 1-Pyrroline-4-hydroxy-2-carboxylate aminohydrolase (decyclizing) (EC 3.5.4.22), encoded by g.208271.CDS.1013. MetaNetX MNXR93752.
- 5-Aminopentanoate + Lipoate <=> dihydrolipoate + proton + D-proline in the cytosol. 5-Aminopentanoate:lipoate oxidoreductase (cyclizing) (EC 1.4.1.12, 1.21.4.1), encoded by (g.208271.CDS.2694 or g.208271.CDS.2594 or g.208271.CDS.2862) or (g.208271.CDS.2800 or g.208271.CDS.2074 or g.208271.CDS.2962 or g.208271.CDS.2533) or (g.208271.CDS.2800 or g.208271.CDS.2074 or g.208271.CDS.2533 or g.208271.CDS.2962). MetaNetX MNXR7652.
- L-proline <=> D-proline in the cytosol. proline racemase (EC 5.1.1.4), encoded by g.208271.CDS.2200. MetaNetX MNXR5681.
- S-Adenosyl-L-methionine + proton <=> S-Adenosylmethioninamine + Carbon dioxide in the cytosol. Adenosylmethionine Decarboxylase (EC 4.1.1.50), encoded by g.208271.CDS.2665. MetaNetX MNXR484.
- L-arginine + Water => L-citrulline + Ammonium in the cytosol. Arginine deiminase (EC 3.5.3.6), encoded by g.208271.CDS.2205 or g.208271.CDS.2205. MetaNetX MNXR81722.
- L-arginine + proton => agmatinium(2+) + Carbon dioxide in the cytosol. arginine decarboxylase (EC 4.1.1.19), encoded by g.208271.CDS.2981 or g.208271.CDS.2284. MetaNetX MNXR778.
- agmatinium(2+) + Water => Putrescine + Urea in the cytosol. agmatinase (EC 3.5.3.11), encoded by g.208271.CDS.2120. MetaNetX MNXR558.
- ATP + Carbon dioxide + Ammonium => ADP + Carbamoyl phosphate + 2 proton in the cytosol. Carbamate kinase, encoded by g.208271.CDS.2605.
- 2-Oxoglutarate + erythro-4-hydroxy-L-glutamate(1-) => 4-hydroxy-2-oxoglutarate(2-) + L-glutamate in the cytosol. L-Erythro-4-Hydroxyglutamate:2-Oxoglutarate Aminotransferase (EC 2.6.1.1), encoded by g.208271.CDS.1937 or g.208271.CDS.2783 or g.208271.CDS.2382 or g.208271.CDS.3216 or g.208271.CDS.1784 or g.208271.CDS.165 or g.208271.CDS.637 or g.208271.CDS.185 or g.208271.CDS.3185. MetaNetX MNXR33771.
- gamma-glutamyl-gamma-butyraldehyde + Water + Nicotinamide adenine dinucleotide phosphate <=> gamma-glutamyl-gamma aminobutyric acid + 2 proton + Nicotinamide adenine dinucleotide phosphate - reduced in the cytosol. gamma-glutamyl-gamma aminobutyric acid dehydrogenase (EC 1.2.1.-), encoded by g.208271.CDS.2366. MetaNetX MNXR2598.
- gamma-glutamyl-gamma-butyraldehyde + Water + Nicotinamide adenine dinucleotide <=> gamma-glutamyl-gamma aminobutyric acid + 2 proton + Nicotinamide adenine dinucleotide - reduced in the cytosol. Gamma-glutamyl-gamma aminobutyric acid dehydrogenase, NAD (EC 1.2.1.-), encoded by g.208271.CDS.2366. MetaNetX MNXR85589.
- Glutathionylspermidine + Water => Reduced glutathione + Spermidine in the cytosol. Glutathionylspermidine amidase (EC 3.5.1.78), encoded by g.208271.CDS.2389. MetaNetX MNXR2822.
- 5-Methylthioadenosine + Water => 5-Methylthio-D-ribose + Adenine in the cytosol. methylthioadenosine nucleosidase (EC 3.2.2.16), encoded by (g.208271.CDS.2658 or g.208271.CDS.1508) and (g.208271.CDS.1508 or g.208271.CDS.2658). MetaNetX MNXR3638.
- Ornithine => Ammonium + L-proline in the cytosol. ornithine cyclodeaminase (EC 4.3.1.12), encoded by g.208271.CDS.3163 or g.208271.CDS.1091. MetaNetX MNXR83536.
- Nicotinamide adenine dinucleotide phosphate + L-proline <=> 1-Pyrroline-5-carboxylate + 2 proton + Nicotinamide adenine dinucleotide phosphate - reduced in the cytosol. L-ProlineNADP+ 5-oxidoreductase (EC 1.5.1.2), encoded by g.208271.CDS.3238 or g.208271.CDS.3342. MetaNetX MNXR7299.
- Nicotinamide adenine dinucleotide + L-proline => 1-Pyrroline-5-carboxylate + 2 proton + Nicotinamide adenine dinucleotide - reduced in the cytosol. L-ProlineNAD+ 5-Oxidoreductase (EC 1.5.1.2, 1.5.99.8), encoded by g.208271.CDS.3238 or g.208271.CDS.3342. Rhea 14108; KEGG R01248; MetaNetX MNXR102303.
- Flavin adenine dinucleotide oxidized + L-proline => 1-Pyrroline-5-carboxylate + Flavin adenine dinucleotide reduced + proton in the cytosol. Proline Dehydrogenase (EC 1.5.-.-, 1.5.99.8), no gene assigned. KEGG R10507; MetaNetX MNXR103187.
- 2-Oxoglutarate + Ornithine => L-Glutamate 5-semialdehyde + L-glutamate in the cytosol. ornithine transaminase (EC 2.6.1.13), no gene assigned. MetaNetX MNXR32050.
- trans-4-hydroxy-L-proline + Flavin adenine dinucleotide oxidized <=> L-1-Pyrroline-3-hydroxy-5-carboxylate + Flavin adenine dinucleotide reduced + proton in the cytosol. Proline dehydrogenase (trans-4-Hydroxy-L-proline) (EC 1.5.99.8), no gene assigned. MetaNetX MNXR85051.
- 2 Water + 2 proton + N2-Succinyl-L-arginine => Carbon dioxide + 2 Ammonium + N2-Succinyl-L-ornithine in the cytosol. Succinylarginine dihydrolase (EC 2.6.1.69), encoded by g.208271.CDS.2205. MetaNetX MNXR84149.

Subsystem: Arginine and proline metabolism